One subsystem of Path2Models BMID000000140775, a genome-scale metabolic model of Clostridium difficile (strain CD196): 4 reactions and 5 genes.
The model assigns no subsystems; reactions are grouped by the KEGG pathway of their KEGG reaction, so a group may be only a fragment of its pathway. Arrows are two-way because the pipeline did not curate directions.

reaction | equation | compartment | EC | gene rule | PMID
R03898 | H2O + citraconate(2-) ⇌ D-erythro-3-methylmalate(2-) | intracellular | 4.2.1.35 | CD196_0863 or CD196_0864 | -
(2R,3S)-3-methylmalate:NAD+ oxidoreductase | NADH(2-) + CO(2) + 2-oxobutanoate ⇌ D-erythro-3-methylmalate(2-) + NAD(+) | intracellular | 1.1.1.85, 1.1.1.n5 | CD196_0865 | -
(R)-2-Methylmalate hydro-lyase | H2O + citraconate(2-) ⇌ D-citramalate(2-) | intracellular | 4.2.1.35 | CD196_0863 or CD196_0864 | -
pyruvate:pyruvate acetaldehydetransferase (decarboxylating) | H(+) + 2 pyruvate ⇌ CO(2) + 2-acetyllactate | intracellular | 2.2.1.6, 4.1.3.18 | CD196_1437 or MetaCyc_GJED_1522_MONOMER | -

Subsystem: C5-Branched dibasic acid metabolism